metaCycRxns (SysBioChalmers/RAVEN): purine deoxyribonucleosides degradation I
Organism: an organism or community that the file does not name
4 reactions.

- Deoxyguanosine + Phosphate <=> deoxyribose-1-phosphate + Guanine. Deoxyguanosine:orthophosphate ribosyltransferase (EC 2.4.2.1), no gene assigned.
- Deoxyinosine + Phosphate <=> deoxyribose-1-phosphate + HYXN. Deoxyinosine:orthophosphate ribosyltransferase (EC 2.4.2.1), no gene assigned.
- Deoxyadenosine + Phosphate <=> Adenine + deoxyribose-1-phosphate. Deoxyadenosine:orthophosphate ribosyltransferase (EC 2.4.2.1), no gene assigned.
- Deoxyadenosine + H+ + H2O => NH3 + Deoxyinosine. Deoxyadenosine aminohydrolase (EC 3.5.4.4), no gene assigned.